Cardiolipin Biosynthesis CL(a-13:0/i-20:0/i-17:0/i-22:0) (SMP0048047, PW048953)

Organism: Homo sapiens
Category: Disease

Description
Cardiolipin (CL) is an important component of the inner mitochondrial membrane where it constitutes about 20% of the total lipid composition. It is essential for the optimal function of numerous enzymes that are involved in mitochondrial energy metabolism. (Wikipedia) Cardiolipin biosynthesis occurs mainly in the mitochondria, but there also exists an alternative synthesis route for CDP-diacylglycerol that takes place in the endoplasmic reticulum. This second route may supplement this pathway. All membrane-localized enzymes are coloured dark green in the image. First, dihydroxyacetone phosphate (or glycerone phosphate) from glycolysis is used by the cytosolic enzyme glycerol-3-phosphate dehydrogenase [NAD(+)] to synthesize sn-glycerol 3-phosphate. Second, the mitochondrial outer membrane enzyme glycerol-3-phosphate acyltransferase esterifies an acyl-group to the sn-1 position of sn-glycerol 3-phosphate to form 1-acyl-sn-glycerol 3-phosphate (lysophosphatidic acid or LPA). Third, the enzyme 1-acyl-sn-glycerol-3-phosphate acyltransferase converts LPA into phosphatidic acid (PA or 1,2-diacyl-sn-glycerol 3-phosphate) by esterifying an acyl-group to the sn-2 position of the glycerol backbone. PA is then transferred to the inner mitochondrial membrane to continue cardiolipin synthesis. Fourth, magnesium-dependent phosphatidate cytidylyltransferase catalyzes the conversion of PA into CDP-diacylglycerol. Fifth, CDP-diacylglycerol--glycerol-3-phosphate 3-phosphatidyltransferase synthesizes phosphatidylglycerophosphate (PGP). Sixth, phosphatidylglycerophosphatase and protein-tyrosine phosphatase dephosphorylates PGP to form phosphatidylglycerol (PG). Last, cardiolipin synthase catalyzes the synthesis of cardiolipin by transferring a phosphatidyl group from a second CDP-diacylglycerol to PG. It requires a divalent metal cation cofactor. Newly synthesized cardiolipins undergo remodeling, a process carried out by the enzyme tafazzin. A mutated tafazzin gene disrupts this post-synthetic remodeling and causes Barth syndrome (BTHS), an X-linked human disease (PMID: 16973164). BTHS patients seem to lack acyl specificity and consequently, many potential cardiolipin species can exist (PMID: 16226238).

Reactions
1. NADH + Dihydroxyacetone phosphate + Hydrogen Ion => NAD + Glycerol 3-phosphate; enzyme: Glycerol-3-phosphate dehydrogenase [NAD(+)], cytoplasmic (GPD1)
2. Anteisotridecanoyl-CoA + Glycerol 3-phosphate => Coenzyme A + LPA(a-13:0/0:0); enzyme: Glycerol-3-phosphate acyltransferase 1, mitochondrial (GPAM)
3. LPA(a-13:0/0:0) + Isoeicosanoyl-CoA => Coenzyme A + PA(a-13:0/i-20:0); enzyme: 1-acyl-sn-glycerol-3-phosphate acyltransferase epsilon (AGPAT5)
4. Cytidine triphosphate + PA(a-13:0/i-20:0) => CDP-DG(a-13:0/i-20:0) + Pyrophosphate; enzyme: Phosphatidate cytidylyltransferase 2 (CDS2); EC 2.7.7.41
5. CDP-DG(a-13:0/i-20:0) + Glycerol 3-phosphate => Cytidine monophosphate + PGP(a-13:0/i-20:0); enzyme: CDP-diacylglycerol--glycerol-3-phosphate 3-phosphatidyltransferase, mitochondrial (PGS1); EC 2.7.8.5
6. Water + PGP(a-13:0/i-20:0) => PG(a-13:0/i-20:0) + Phosphate; enzyme: Phosphatidylglycerophosphatase and protein-tyrosine phosphatase 1 (PTPMT1)
7. PG(a-13:0/i-20:0) + CDP-DG(i-17:0/i-22:0) => Cytidine monophosphate + CL(a-13:0/i-20:0/i-17:0/i-22:0); enzyme: Cardiolipin synthase (CRLS1)

Linked pathways
Glycolysis via Dihydroxyacetone phosphate

Proteins
Phosphatidate cytidylyltransferase 2 (CDS2, O95674); Cardiolipin synthase (CRLS1, Q9UJA2); CDP-diacylglycerol--glycerol-3-phosphate 3-phosphatidyltransferase, mitochondrial (PGS1, Q32NB8); Glycerol-3-phosphate acyltransferase 1, mitochondrial (GPAM, Q9HCL2); Glycerol-3-phosphate dehydrogenase [NAD(+)], cytoplasmic (GPD1, P21695); Phosphatidylglycerophosphatase and protein-tyrosine phosphatase 1 (PTPMT1, Q8WUK0); 1-acyl-sn-glycerol-3-phosphate acyltransferase epsilon (AGPAT5, Q9NUQ2)

Metabolites
Anteisotridecanoyl-CoA; CDP-DG(a-13:0/i-20:0); CDP-DG(i-17:0/i-22:0); CL(a-13:0/i-20:0/i-17:0/i-22:0); Coenzyme A; Cytidine monophosphate; Cytidine triphosphate; Dihydroxyacetone phosphate; Glycerol 3-phosphate; Hydrogen Ion; Isoeicosanoyl-CoA; LPA(a-13:0/0:0); NAD; NADH; PA(a-13:0/i-20:0); PG(a-13:0/i-20:0); PGP(a-13:0/i-20:0); Phosphate; Pyrophosphate; Water

References
PMID 16678169, PMID 21173190, PMID 22409430, PMID 18238778, PMID 16460752, PMID 24549054, PMID 7772607, PMID 14702039, PMID 17974005